Cardiolipin Biosynthesis CL(18:1(11Z)/20:4(5Z,8Z,11Z,14Z)/22:5(7Z,10Z,13Z,16Z,19Z)/18:1(9Z)) (SMP0094219, PW095240)

Organism: Rattus norvegicus
Category: Metabolite Pathway / Metabolic

Summary
Cardiolipin (CL) is an important component of the inner mitochondrial membrane where it constitutes about 20% of the total lipid composition. It is essential for the optimal function of numerous enzymes that are involved in mitochondrial energy metabolism (Wikipedia). Cardiolipin biosynthesis occurs mainly in the mitochondria, but there also exists an alternative synthesis route for CDP-diacylglycerol that takes place in the endoplasmic reticulum. This second route may supplement this pathway. All membrane-localized enzymes are coloured dark green in the image. First, dihydroxyacetone phosphate (or glycerone phosphate) from glycolysis is used by the cytosolic enzyme glycerol-3-phosphate dehydrogenase [NAD(+)] to synthesize sn-glycerol 3-phosphate. Second, the mitochondrial outer membrane enzyme glycerol-3-phosphate acyltransferase esterifies an acyl-group to the sn-1 position of sn-glycerol 3-phosphate to form 1-acyl-sn-glycerol 3-phosphate (lysophosphatidic acid or LPA). Third, the enzyme 1-acyl-sn-glycerol-3-phosphate acyltransferase converts LPA into phosphatidic acid (PA or 1,2-diacyl-sn-glycerol 3-phosphate) by esterifying an acyl-group to the sn-2 position of the glycerol backbone. PA is then transferred to the inner mitochondrial membrane to continue cardiolipin synthesis. Fourth, magnesium-dependent phosphatidate cytidylyltransferase catalyzes the conversion of PA into CDP-diacylglycerol. Fifth, CDP-diacylglycerol--glycerol-3-phosphate 3-phosphatidyltransferase synthesizes phosphatidylglycerophosphate (PGP). Sixth, phosphatidylglycerophosphatase and protein-tyrosine phosphatase dephosphorylates PGP to form phosphatidylglycerol (PG). Last, cardiolipin synthase catalyzes the synthesis of cardiolipin by transferring a phosphatidyl group from a second CDP-diacylglycerol to PG. It requires a divalent metal cation cofactor.

Reactions
1. NADH + Dihydroxyacetone phosphate + Hydrogen Ion => NAD + Glycerol 3-phosphate; catalyst: Glycerol-3-phosphate dehydrogenase [NAD(+)], cytoplasmic (Gpd1l)
2. Glycerol 3-phosphate + cis-Vaccenoyl-CoA => Coenzyme A + LPA(18:1(11Z)/0:0); catalyst: Glycerol-3-phosphate acyltransferase 2, mitochondrial (Gpat2)
3. Arachidonyl-CoA + LPA(18:1(11Z)/0:0) => Coenzyme A + PA(18:1(11Z)/20:4(5Z,8Z,11Z,14Z)); catalyst: 1-acylglycerol-3-phosphate O-acyltransferase 1
4. Transport: PA(18:1(11Z)/20:4(5Z,8Z,11Z,14Z)) [Mitochondrial Outer Membrane] => PA(18:1(11Z)/20:4(5Z,8Z,11Z,14Z)) [Mitochondrial Inner Membrane]
5. Cytidine triphosphate + PA(18:1(11Z)/20:4(5Z,8Z,11Z,14Z)) => CDP-DG(18:1(11Z)/20:4(5Z,8Z,11Z,14Z)) + Pyrophosphate; catalyst: Phosphatidate cytidylyltransferase (Cds2); EC 2.7.7.41
6. CDP-DG(18:1(11Z)/20:4(5Z,8Z,11Z,14Z)) + Glycerol 3-phosphate => Cytidine monophosphate + PGP(18:1(11Z)/20:4(5Z,8Z,11Z,14Z)); catalyst: CDP-diacylglycerol--glycerol-3-phosphate 3-phosphatidyltransferase (Pgs1); EC 2.7.8.5
7. Water + PGP(18:1(11Z)/20:4(5Z,8Z,11Z,14Z)) => PG(18:1(11Z)/20:4(5Z,8Z,11Z,14Z)) + Phosphate; catalyst: Phosphatidylglycerophosphatase and protein-tyrosine phosphatase 1 (Ptpmt1)
8. PG(18:1(11Z)/20:4(5Z,8Z,11Z,14Z)) + CDP-DG(22:5(7Z,10Z,13Z,16Z,19Z)/18:1(9Z)) => Cytidine monophosphate + CL(18:1(11Z)/20:4(5Z,8Z,11Z,14Z)/22:5(7Z,10Z,13Z,16Z,19Z)/18:1(9Z)); catalyst: Cardiolipin synthase (CMP-forming) (Crls1)

Linked pathways
Glycolysis via Dihydroxyacetone phosphate

Proteins
Phosphatidate cytidylyltransferase (Cds2, G3V8W2); Phosphatidylglycerophosphatase and protein-tyrosine phosphatase 1 (Ptpmt1, G3V7B6); CDP-diacylglycerol--glycerol-3-phosphate 3-phosphatidyltransferase (Pgs1, D4A5W8); Cardiolipin synthase (CMP-forming) (Crls1, Q5U2V5); Glycerol-3-phosphate dehydrogenase [NAD(+)] (Gpd1l, D3ZAP9); Glycerol-3-phosphate acyltransferase 2, mitochondrial (Gpat2, D3ZI76); 1-acylglycerol-3-phosphate O-acyltransferase 1

Metabolites
Arachidonyl-CoA; CDP-DG(18:1(11Z)/20:4(5Z,8Z,11Z,14Z)); CDP-DG(22:5(7Z,10Z,13Z,16Z,19Z)/18:1(9Z)); CL(18:1(11Z)/20:4(5Z,8Z,11Z,14Z)/22:5(7Z,10Z,13Z,16Z,19Z)/18:1(9Z)); Coenzyme A; Cytidine monophosphate; Cytidine triphosphate; Dihydroxyacetone phosphate; Glycerol 3-phosphate; Hydrogen Ion; LPA(18:1(11Z)/0:0); NAD; NADH; PA(18:1(11Z)/20:4(5Z,8Z,11Z,14Z)); PG(18:1(11Z)/20:4(5Z,8Z,11Z,14Z)); PGP(18:1(11Z)/20:4(5Z,8Z,11Z,14Z)); Phosphate; Pyrophosphate; Water; cis-Vaccenoyl-CoA

References
PMID 15057822, PMID 22673903, PMID 15489334, PMID 15632090